Cardiolipin Biosynthesis CL(18:4(6Z,9Z,12Z,15Z)/16:1(9Z)/18:1(9Z)/20:2(11Z,14Z)) (SMP0659836)

Organism: Rattus norvegicus
Category: Metabolite Pathway / Metabolic
Propagated by homology from SMP0219302

Description
Cardiolipin (CL) is an important component of the inner mitochondrial membrane where it constitutes about 20% of the total lipid composition. It is essential for the optimal function of numerous enzymes that are involved in mitochondrial energy metabolism (Wikipedia). Cardiolipin biosynthesis occurs mainly in the mitochondria, but there also exists an alternative synthesis route for CDP-diacylglycerol that takes place in the endoplasmic reticulum. This second route may supplement this pathway. All membrane-localized enzymes are coloured dark green in the image. First, dihydroxyacetone phosphate (or glycerone phosphate) from glycolysis is used by the cytosolic enzyme glycerol-3-phosphate dehydrogenase [NAD(+)] to synthesize sn-glycerol 3-phosphate. Second, the mitochondrial outer membrane enzyme glycerol-3-phosphate acyltransferase esterifies an acyl-group to the sn-1 position of sn-glycerol 3-phosphate to form 1-acyl-sn-glycerol 3-phosphate (lysophosphatidic acid or LPA). Third, the enzyme 1-acyl-sn-glycerol-3-phosphate acyltransferase converts LPA into phosphatidic acid (PA or 1,2-diacyl-sn-glycerol 3-phosphate) by esterifying an acyl-group to the sn-2 position of the glycerol backbone. PA is then transferred to the inner mitochondrial membrane to continue cardiolipin synthesis. Fourth, magnesium-dependent phosphatidate cytidylyltransferase catalyzes the conversion of PA into CDP-diacylglycerol. Fifth, CDP-diacylglycerol--glycerol-3-phosphate 3-phosphatidyltransferase synthesizes phosphatidylglycerophosphate (PGP). Sixth, phosphatidylglycerophosphatase and protein-tyrosine phosphatase dephosphorylates PGP to form phosphatidylglycerol (PG). Last, cardiolipin synthase catalyzes the synthesis of cardiolipin by transferring a phosphatidyl group from a second CDP-diacylglycerol to PG. It requires a divalent metal cation cofactor.

References
PMID 15057822, PMID 22673903, PMID 15489334, PMID 15632090